The Consensus Genome-Scale Metabolic Model of Yeast (hongzhonglu/digital_cell_course): Galactose metabolism
Organism: Saccharomyces cerevisiae S288C
5 reactions and 2 genes.

- D-glucose 1-phosphate + H+ + UTP <-> diphosphate + UDP-D-glucose in the cytoplasm. UTP-glucose-1-phosphate uridylyltransferase (EC 2.7.7.9), encoded by YHL012W or UGP1. PMID 7588797. MetaNetX ID curated (PR #220)
- ATP + D-tagatose -> ADP + H+ + D-tagatofuranose 6-phosphate in the cytoplasm. ATP:D-tagatose 6-phosphotransferase (EC 2.7.1.101), no gene assigned. added after the Biolog update (PR #149); seed:rxn02094;D-tagatose_C Source
- D-tagatofuranose 6-phosphate <-> D-fructose 6-phosphate in the cytoplasm. D-tagatose 6-phosphate 4-epimerase, no gene assigned. added after the Biolog update (PR #149); D-tagatose_C Source
- H2O + stachyose -> D-galactose + raffinose in the cytoplasm. a-galactosidase (stachyose) (EC 3.2.1.22), no gene assigned. metabolites observed in metabolomics data (PR #156)
- sucrose + stachyose -> 2 raffinose in the cytoplasm. stachyose synthase (EC 2.4.1.-), no gene assigned. metabolites observed in metabolomics data (PR #156)